AGORA2 Delftia acidovorans SPH 1: Pyrimidine catabolism
Organism: Delftia acidovorans SPH 1
16 reactions and 16 genes.

reaction | equation | compartment | EC | gene rule | PMID
CSND: Cytosine Deaminase | cytosine + H2O + H+ => Ammonium + uracil | cytosol | 3.5.4.1 | g.1274.peg.4301 | -
DCMPDAi: dCMP deaminase irreversible | dCMP + H2O + H+ => dUMP + Ammonium | cytosol | - | g.1274.peg.2710 | -
NTD1: 5-Nucleotidase (dUMP) | dUMP + H2O => Deoxyuridine + phosphate | cytosol | 3.1.3.5, 3.1.3.89 | (g.1274.peg.5076 or g.1274.peg.5963) or g.1274.peg.4610 | -
DHPM1: Dihydropyrimidinase (5, 6-Dihydrouracil) | 5,6-dihydrouracil + H2O => N-carbamoyl-beta-alaninate + H+ | cytosol | 3.5.2.2 | g.1274.peg.2220 or (g.1274.peg.3343 or g.1274.peg.1485 or g.1274.peg.5174) | -
UPPN: B-Ureidopropionase | N-carbamoyl-beta-alaninate + H2O + 2 H+ => beta-alanine + CO2 + Ammonium | cytosol | 3.5.1.6 | g.1274.peg.5502 | -
DHPM2: Dihydropyrimidinase (Dihydrothymine) | 5,6-dihydrothymine + H2O => 3-Ureidoisobutyrate + H+ | cytosol | 3.5.2.2 | g.1274.peg.2220 or (g.1274.peg.5174 or g.1274.peg.1485 or g.1274.peg.3343) | -
BUP2: Beta-Ureidopropionase (D-3-Amino-Isobutanoate Forming) | 3-Ureidoisobutyrate + H2O + 2 H+ => D-3-Amino-isobutanoate + CO2 + Ammonium | cytosol | - | g.1274.peg.5502 | -
DUTPDP: DUTP Diphosphatase | dUTP + H2O => dUMP + H+ + Diphosphate | cytosol | 3.6.1.-, 3.6.1.23, 3.6.1.9 | g.1274.peg.4146 or (g.1274.peg.4267 or g.1274.peg.1244) | -
MCSNAH1r: 5-Methylcytosine aminohydrolase | 5-Methylcytosine + H2O + H+ => Ammonium + Thymine | cytosol | 3.5.4.1 | g.1274.peg.4301 | -
TMDPP: Thymidine Phosphorylase | phosphate + Thymidine <=> 2-Deoxy-D-ribose 1-phosphate + Thymine | cytosol | 2.4.2.2, 2.4.2.4 | g.1274.peg.5434 or g.1274.peg.2718 | -
NTD2: 5-Nucleotidase (UMP) | H2O + UMP => phosphate + Uridine | cytosol | 3.1.3.5 | g.1274.peg.5076 or g.1274.peg.5963 | -
NTD3: 5-Nucleotidase (dCMP) | dCMP + H2O => Deoxycytidine + phosphate | cytosol | 3.1.3.5, 3.1.3.89 | g.1274.peg.5963 or g.1274.peg.5076 | -
DCYTD: Deoxycytidine Deaminase | Deoxycytidine + H2O + H+ => Deoxyuridine + Ammonium | cytosol | 3.5.4.5 | g.1274.peg.3825 | -
NTD4: 5-Nucleotidase (CMP) | CMP + H2O => Cytidine + phosphate | cytosol | 3.1.3.5, 3.1.3.91 | g.1274.peg.5076 or g.1274.peg.5963 | -
CYTD: Cytidine Deaminase | Cytidine + H2O + H+ => Ammonium + Uridine | cytosol | 3.5.4.5 | g.1274.peg.3825 | -
NTD5: 5-Nucleotidase (dTMP) | dTMP + H2O => phosphate + Thymidine | cytosol | 3.1.3.35, 3.1.3.5, 3.1.3.89 | g.1274.peg.5076 or g.1274.peg.5963 | -

Genes: g.1274.peg.5502, g.1274.peg.4301, g.1274.peg.3825, g.1274.peg.2710, g.1274.peg.2220, g.1274.peg.3343, g.1274.peg.1485, g.1274.peg.5174, g.1274.peg.4146, g.1274.peg.4267, g.1274.peg.1244, g.1274.peg.5076, g.1274.peg.5963, g.1274.peg.4610, g.1274.peg.5434, g.1274.peg.2718